Phenylalanine metabolism in an organism or community that the file does not name
Subsystem of unknown_taxon_SEED_model (freiburgermsu/CommScores), a genome-scale metabolic model of an organism or community that the file does not name. It holds 9 reactions and 52 genes.
The model file names no subsystems; reactions are grouped by the subsystem or pathway that their identifiers have in BiGG, VMH, KEGG or MetaCyc, so a group may be only a fragment of its pathway.

reaction | equation | compartment | EC | gene rule | PMID
2-phenylacetamide amidohydrolase | H2O + H+ + 2-Phenylacetamide ⇌ NH3 + PACT | cytosol | 3.5.1.4 | PK_S18_assembly.RAST.CDS.2396 or PK_S18_assembly.RAST.CDS.2396_mRNA or PK_S18_assembly.RAST.CDS.5301 or PK_S18_assembly.RAST.CDS.5301_mRNA or PK_S18_assembly.RAST.CDS.915 | -
acetaldehyde:NAD+ oxidoreductase (CoA-acetylating) | NAD + CoA + Acetaldehyde ⇌ NADH + Acetyl-CoA + H+ | cytosol | 1.2.1.10 | PK_S18_assembly.RAST.CDS.1700 or PK_S18_assembly.RAST.CDS.1700_mRNA or PK_S18_assembly.RAST.CDS.2864 or PK_S18_assembly.RAST.CDS.3863 or PK_S18_assembly.RAST.CDS.3863_mRNA or PK_S18_assembly.RAST.CDS.4084 or PK_S18_assembly.RAST.CDS.4148 or PK_S18_assembly.RAST.CDS.4148_mRNA or PK_S18_assembly.RAST.CDS.4281 or PK_S18_assembly.RAST.CDS.4281_mRNA or PK_S18_assembly.RAST.CDS.4372 or PK_S18_assembly.RAST.CDS.6024 or PK_S18_assembly.RAST.CDS.6024_mRNA or PK_S18_assembly.RAST.CDS.957 or PK_S18_assembly.RAST.CDS.957_mRNA | -
Succinyl-CoA:acetyl-CoA C-acyltransferase | Acetyl-CoA + 5 H+ + Succinyl-CoA → CoA + 3-Oxoadipyl-CoA | cytosol | 2.3.1.-, 2.3.1.16, 2.3.1.174 | PK_S18_assembly.RAST.CDS.4917 or PK_S18_assembly.RAST.CDS.4917_mRNA | -
(S)-3-hydroxyacyl-CoA:NAD+ oxidoreductase | NAD + 4 H+ + (3S)-3-Hydroxyadipyl-CoA ⇌ NADH + 3-Oxoadipyl-CoA | cytosol | 1.1.1.157, 1.1.1.35 | PK_S18_assembly.RAST.CDS.4271 or PK_S18_assembly.RAST.CDS.4508 or PK_S18_assembly.RAST.CDS.5820 | -
L Phenylalanine tetrahydrobiopterin oxygen oxidoreductase 4 hydroxylating | O2 + L-Phenylalanine + Tetrahydrobiopterin → H2O + L-Tyrosine + Dihydrobiopterin | cytosol | 1.14.16.1 | PK_S18_assembly.RAST.CDS.5671 or PK_S18_assembly.RAST.CDS.5671_mRNA | -
L phenylalanine carboxy lyase phenylethylamine forming | L-Phenylalanine + H+ → CO2 + Phenethylamine | cytosol | 4.1.1.28, 4.1.1.53 | PK_S18_assembly.RAST.CDS.1257 | -
2-oxopent-4-enoate hydratase | H2O + Oxopent-4-enoate → 4-Hydroxy-2-oxovalerate | cytosol | 4.2.1.80 | PK_S18_assembly.RAST.CDS.1554 or PK_S18_assembly.RAST.CDS.1554_mRNA or PK_S18_assembly.RAST.CDS.5469 or PK_S18_assembly.RAST.CDS.5469_mRNA | -
L-Phenylalanine:2-oxoglutarate aminotransferase | 2-Oxoglutarate + L-Phenylalanine ⇌ L-Glutamate + Phenylpyruvate | cytosol | 2.6.1.1, 2.6.1.5, 2.6.1.57 | (PK_S18_assembly.RAST.CDS.1560 or PK_S18_assembly.RAST.CDS.1560_mRNA or PK_S18_assembly.RAST.CDS.1924 or PK_S18_assembly.RAST.CDS.4292 or PK_S18_assembly.RAST.CDS.5211 or PK_S18_assembly.RAST.CDS.5669 or PK_S18_assembly.RAST.CDS.5701 or PK_S18_assembly.RAST.CDS.5701_mRNA or PK_S18_assembly.RAST.CDS.5748 or PK_S18_assembly.RAST.CDS.5748_mRNA or PK_S18_assembly.RAST.CDS.6215) or PK_S18_assembly.RAST.CDS.5386 or (PK_S18_assembly.RAST.CDS.3441 or PK_S18_assembly.RAST.CDS.3441_mRNA) or (PK_S18_assembly.RAST.CDS.5386 or PK_S18_assembly.RAST.CDS.5669) or (PK_S18_assembly.RAST.CDS.3180 or PK_S18_assembly.RAST.CDS.3180_mRNA) | -
Phenylpyruvate:oxygen oxidoreductase (hydroxylating,decarboxylating) | O2 + Phenylpyruvate → CO2 + 2-Hydroxyphenylacetate | cytosol | 1.13.11.27 | PK_S18_assembly.RAST.CDS.1097 or PK_S18_assembly.RAST.CDS.1097_mRNA or PK_S18_assembly.RAST.CDS.4527 or PK_S18_assembly.RAST.CDS.4527_mRNA | -